MegaModel for ASV01125;seqs=10675;samples=14 from 1 members (ModelSEED/MicrobiomeNotebooks): Galactose metabolism
Organism: an organism or community that the file does not name
3 reactions and 3 genes.
The model file names no subsystems; reactions are grouped by the subsystem or pathway that their identifiers have in BiGG, VMH, KEGG or MetaCyc, so a group may be only a fragment of its pathway.

reaction | equation | compartment | EC | gene rule | PMID
Galactokinase | D-Galactose + ATP => D-galactopyranose 1-phosphate + ADP + H+ | cytosol | 2.7.1.6 | CKV72_RS03405 | -
Galactose-1-Phosphate Uridylyltransferase | D-galactopyranose 1-phosphate + H+ + UTP <=> UDP-D-galactose(2-) + Diphosphate | cytosol | 2.7.7.10, 2.7.7.64 | CKV72_RS03400 | -
UTP-Glucose-1-Phosphate Uridylyltransferase | D-Glucose 1-phosphate + H+ + UTP <=> Diphosphate + UDPglucose | cytosol | 2.7.7.9 | CKV72_RS09365 | -

Genes: CKV72_RS03405, CKV72_RS03400, CKV72_RS09365